Lysine biosynthesis in Phocaeicola coprocola DSM 17136
Subsystem of 470145.6 (emmamglass/ProbioticsAndWomensHealth), a genome-scale metabolic model of Phocaeicola coprocola DSM 17136. It holds 13 reactions and 15 genes.
The model file names no subsystems; reactions are grouped by the subsystem or pathway that their identifiers have in BiGG, VMH, KEGG or MetaCyc, so a group may be only a fragment of its pathway.
Identifiers like bsa:Bacsa_1569 are KEGG genes, often of other species, which seem to stand in for this genome's matching genes.

- Saccharopine + H2O + NAD <-> NADH + 2-Oxoglutarate + L-Lysine + H+ in the cytosol. N6-(L-1,3-Dicarboxypropyl)-L-Lysine:Nad+ Oxidoreductase (L-Lysine-Forming) (EC 1.5.1.7), encoded by bsa:Bacsa_1569.
- N-Succinyl-L-2,6-diaminopimelate + 2-Oxoglutarate <-> N-Succinyl-L-2-amino-6-oxopimelate + L-Glutamate in the cytosol. N-Succinyl-L-2,6-Diaminoheptanedioate:2-Oxoglutarate Amino-Transferase (EC 2.6.1.17), encoded by bsa:Bacsa_2849.
- H2O + Succinyl-CoA + tetrahydrodipicolinate <-> N-Succinyl-L-2-amino-6-oxopimelate + CoA in the cytosol. Succinyl-Coa:2,3,4,5-Tetrahydropyridine-2,6-Dicarboxylate N-Succinyltransferase (EC 2.3.1.117), no gene assigned.
- LL-2,6-Diaminopimelate + 2-Oxoglutarate -> H2O + L-Glutamate + H+ + tetrahydrodipicolinate in the cytosol. Ll-Dap Aminotransferase (EC 2.6.1.83), encoded by bsa:Bacsa_2907 or bsa:Bacsa_0685 or bsa:Bacsa_2702.
- tetrahydrodipicolinate + NAD <-> Dihydrodipicolinate + NADH + H+ in the cytosol. (S)-2,3,4,5-tetrahydropyridine-2,6-dicarboxylate:NAD(P)+ oxidoreductase (EC 1.3.1.26), encoded by bsa:Bacsa_2337.
- NADP + tetrahydrodipicolinate <-> NADPH + H+ + Dihydrodipicolinate in the cytosol. (S)-2,3,4,5-tetrahydropyridine-2,6-dicarboxylate:NAD(P)+ oxidoreductase (EC 1.3.1.26), encoded by bsa:Bacsa_2337.
- H2O + Acetyl-CoA + tetrahydrodipicolinate <-> L-2-Acetamido-6-oxopimelate + CoA in the cytosol. Acetyl-CoA:L-2,3,4,5-tetrahydrodipicolinate N2-acetyltransferase (EC 2.3.1.89), encoded by fsy:FsymDg_1057.
- N-Succinyl-L-2,6-diaminopimelate + H2O <-> Succinate + LL-2,6-Diaminopimelate in the cytosol. N-Succinyl-LL-2,6-diaminoheptanedioate amidohydrolase (EC 3.5.1.18), encoded by sda:GGS_0373.
- LL-2,6-Diaminopimelate <-> meso-2,6-Diaminopimelate in the cytosol. DAPE (EC 5.1.1.7), encoded by bsa:Bacsa_2703.
- meso-2,6-Diaminopimelate + UDP-N-acetylmuramoyl-L-alanyl-D-glutamate + ATP -> UDP-N-acetylmuramoyl-L-alanyl-D-gamma-glutamyl-meso-2-6-diaminopimelate + ADP + Phosphate + H+ in the cytosol. Udp-N-Acetylmuramoyl-L-Alanyl-D-Glutamate:(L)-Meso-2,6-Diaminoheptanedioate Gamma-Ligase (Adp-Forming) (EC 6.3.2.13), encoded by bvu:BVU_1401.
- Ala-Ala + ATP + UDP-N-acetylmuramoyl-L-alanyl-D-gamma-glutamyl-meso-2-6-diaminopimelate <-> UDP-N-acetylmuramoyl-L-alanyl-D-glutamyl-6-carboxy-L-lysyl-D-alanyl- D-alanine + ADP + Phosphate + H+ in the cytosol. UDP-N-acetylmuramoyl-L-alanyl-D-glutamyl-meso-2,6-diaminopimeloyl-D-alanyl-D-alanine synthetase (EC 6.3.2.10, 6.3.2.15), encoded by bsa:Bacsa_1619 or hmo:HM1_1592 or net:Neut_0908.
- H+ + meso-2,6-Diaminopimelate -> L-Lysine + CO2 in the cytosol. DAP-decarboxylase (EC 4.1.1.20), encoded by bsa:Bacsa_0946.
- H2O + NADP + meso-2,6-Diaminopimelate <-> L-2-Amino-6-oxopimelate + NADPH + NH3 + H+ in the cytosol. meso-2,6-diaminoheptanedioate:NADP+ oxidoreductase (deaminating) (EC 1.4.1.16), encoded by bsa:Bacsa_2579.